fatty acid salvage in an organism or community that the file does not name
Subsystem of SRR22360838_bin.1 (ParkinsonLab/Chicken_microbiome), a genome-scale metabolic model of an organism or community that the file does not name. It holds 33 reactions.

1. Butanoate:CoA ligase (AMP-forming) (rxn00873_c0), EC 6.2.1.3
   ATP + CoA + Butyrate => H+ + PPi + AMP + Butyryl-CoA  (cytosol)

2. Palmitate:CoA ligase (AMP-forming) (rxn00947_c0), EC 6.2.1.3
   ATP + CoA + Palmitate => H+ + PPi + AMP + Palmitoyl-CoA  (cytosol)

3. FACOAL140(ISO) (rxn05247_c0), EC 6.2.1.3
   ATP + CoA + fa1 => PPi + AMP + fa1coa  (cytosol)

4. FACOAL150(anteiso) (rxn05248_c0), EC 6.2.1.3
   ATP + CoA + fa4 => PPi + AMP + fa4coa  (cytosol)

5. FACOAL150(ISO) (rxn05249_c0), EC 6.2.1.3
   ATP + CoA + fa3 => PPi + AMP + fa3coa  (cytosol)

6. FACOAL160(ISO) (rxn05250_c0), EC 6.2.1.3
   ATP + CoA + fa6 => PPi + AMP + fa6coa  (cytosol)

7. FACOAL170(anteiso) (rxn05251_c0), EC 6.2.1.3
   ATP + CoA + fa12 => PPi + AMP + fa12coa  (cytosol)

8. FACOAL170(ISO) (rxn05252_c0), EC 6.2.1.3
   ATP + CoA + fa11 => PPi + AMP + fa11coa  (cytosol)

9. acyl-coenzyme A ligase (rxn05736_c0), EC 6.2.1.3
   ATP + CoA + Myristic acid => H+ + PPi + AMP + Myristoyl-CoA  (cytosol)

10. fatty-acid-CoA ligase (decanoate transport via vectoral Co-A coupling) (rxn08448_c0), EC 6.2.1.3
   ATP [cytosol] + CoA [cytosol] + H+ [extracellular space] + Decanoate [extracellular space] => 2 H+ [cytosol] + PPi [cytosol] + AMP [cytosol] + Decanoyl-CoA [cytosol]

11. fatty-acid-CoA ligase (dodecanoate transport via vectoral Co-A coupling) (rxn08449_c0), EC 6.2.1.3
   ATP [cytosol] + CoA [cytosol] + H+ [extracellular space] + ddca [extracellular space] => 2 H+ [cytosol] + PPi [cytosol] + AMP [cytosol] + Lauroyl-CoA [cytosol]

12. fatty-acid-CoA ligase (tetradecanoate transport via vectoral Co-A coupling) (rxn08450_c0), EC 6.2.1.3
   ATP [cytosol] + CoA [cytosol] + H+ [extracellular space] + Myristic acid [extracellular space] => 2 H+ [cytosol] + PPi [cytosol] + AMP [cytosol] + Myristoyl-CoA [cytosol]

13. fatty-acid-CoA ligase (tetradecenoate transport via vectoral Co-A coupling) (rxn08451_c0), EC 6.2.1.3
   ATP [cytosol] + CoA [cytosol] + H+ [extracellular space] + tetradecenoate [extracellular space] => H+ [cytosol] + PPi [cytosol] + AMP [cytosol] + Tetradecenoyl-CoA [cytosol]

14. fatty-acid-CoA ligase (hexadecanoate transport via vectoral Co-A coupling) (rxn08452_c0), EC 6.2.1.3
   ATP [cytosol] + CoA [cytosol] + H+ [extracellular space] + Palmitate [extracellular space] => 2 H+ [cytosol] + PPi [cytosol] + AMP [cytosol] + Palmitoyl-CoA [cytosol]

15. fatty-acid-CoA ligase (hexadecenoate transport via vectoral Co-A coupling) (rxn08453_c0), EC 6.2.1.3
   ATP [cytosol] + CoA [cytosol] + H+ [extracellular space] + hexadecenoate [extracellular space] => H+ [cytosol] + PPi [cytosol] + AMP [cytosol] + Hexadecenoyl-CoA [cytosol]

16. fatty-acid-CoA ligase (octadecanoate transport via vectoral Co-A coupling) (rxn08454_c0), EC 6.2.1.3
   ATP [cytosol] + CoA [cytosol] + H+ [extracellular space] + ocdca [extracellular space] => 2 H+ [cytosol] + PPi [cytosol] + AMP [cytosol] + strcoa [cytosol]

17. fatty-acid-CoA ligase (octadecenoate transport via vectoral Co-A coupling) (rxn08455_c0), EC 6.2.1.3
   ATP [cytosol] + CoA [cytosol] + H+ [extracellular space] + octadecenoate [extracellular space] => H+ [cytosol] + PPi [cytosol] + AMP [cytosol] + Octadecenoyl-CoA [cytosol]

18. fatty-acid-CoA ligase (hexanoate transport via vectoral Co-A coupling) (rxn08456_c0), EC 6.2.1.3
   ATP [cytosol] + CoA [cytosol] + H+ [extracellular space] + Hexanoate [extracellular space] => 2 H+ [cytosol] + PPi [cytosol] + AMP [cytosol] + Hexanoyl-CoA [cytosol]

19. fatty-acid-CoA ligase (octanoate transport via vectoral Co-A coupling) (rxn08457_c0), EC 6.2.1.3
   ATP [cytosol] + CoA [cytosol] + H+ [extracellular space] + octanoate [extracellular space] => 2 H+ [cytosol] + PPi [cytosol] + AMP [cytosol] + Octanoyl-CoA [cytosol]

20. octanoyl-CoA ligase (rxn09444_c0), EC 6.2.1.3
   ATP + CoA + octanoate => H+ + PPi + AMP + Octanoyl-CoA  (cytosol)

21. fatty-acid--CoA ligase (octadecynoate) (rxn09447_c0), EC 6.2.1.3
   ATP + CoA + octadecynoate => PPi + AMP + Octadecynoyl-CoA  (cytosol)

22. acyl-coenzyme A ligase (rxn09449_c0), EC 6.2.1.3
   ATP + CoA + ocdca => H+ + PPi + AMP + strcoa  (cytosol)

23. acyl-coenzyme A ligase (rxn09452_c0), EC 6.2.1.3
   ATP + CoA + ddca => H+ + PPi + AMP + Lauroyl-CoA  (cytosol)

24. fatty-acid--CoA ligase (decanoate), peroxisomal (rxn09453_c0), EC 6.2.1.3
   ATP + CoA + Decanoate => H+ + PPi + AMP + Decanoyl-CoA  (cytosol)

25. fatty-acid--CoA ligase (Iso-C16:1) (rxn10019_c0), EC 6.2.1.3
   ATP + CoA + Fatty acid (Iso-C16:1) <=> H+ + PPi + AMP + Iso-C16:1 CoA  (cytosol)

26. fatty-acid--CoA ligase (anteiso-C17:1) (rxn10020_c0), EC 6.2.1.3
   ATP + CoA + Fatty acid (Anteiso-C17:1) <=> H+ + PPi + AMP + Anteiso-C17:1 CoA  (cytosol)

27. fatty-acid--CoA ligase (Iso-C17:1) (rxn10021_c0), EC 6.2.1.3
   ATP + CoA + Fatty acid (Iso-C17:1) <=> H+ + PPi + AMP + Iso-C17:1 CoA  (cytosol)

28. fatty-acid--CoA ligase (Iso-C14:0) (rxn10404_c0), EC 6.2.1.3
   ATP + CoA + fa1 => PPi + AMP + Iso-C14:0 CoA  (cytosol)

29. fatty-acid--CoA ligase (anteiso-C15:0) (rxn10405_c0), EC 6.2.1.3
   ATP + CoA + fa4 => PPi + AMP + Anteiso-C15:0 CoA  (cytosol)

30. fatty-acid--CoA ligase (Iso-C15:0) (rxn10406_c0), EC 6.2.1.3
   ATP + CoA + fa3 => PPi + AMP + Iso-C15:0 CoA  (cytosol)

31. fatty-acid--CoA ligase (Iso-C16:0) (rxn10407_c0), EC 6.2.1.3
   ATP + CoA + fa6 => PPi + AMP + Iso-C16:0 CoA  (cytosol)

32. fatty-acid--CoA ligase (Iso-C17:0) (rxn10409_c0), EC 6.2.1.3
   ATP + CoA + fa11 => PPi + AMP + Iso-C17:0 CoA  (cytosol)

33. acyl coa transferase (c18:1(c9)) (rxn12282_c0), EC 6.2.1.3
   ATP + CoA + Oleate => H+ + PPi + AMP + cis-octadec-9-enoyl-coa  (cytosol)